O-Glycan biosynthesis in an organism or community that the file does not name
Subsystem of eciCHO3595_unblocked (LewisLabUCSD/iCHO3K), a genome-scale metabolic model of an organism or community that the file does not name. It holds 15 reactions and 31 genes.
The model file names no subsystems; reactions are grouped by the subsystem or pathway that their identifiers have in BiGG, VMH, KEGG or MetaCyc, so a group may be only a fragment of its pathway.

1. GalNAc transferase, Golgi apparatus (GALNTg)
   udp-n-acetyl-d-galactosamine + protein-linked serine or threonine residue (o-glycosylation site) -> H+ + udp c9h11n2o12p2 + tn antigen g  (Golgi apparatus)
   Genes: G_100751126 or G_100763868 or G_100767525 or G_100768831 or G_100764127 or G_100762043 or G_100766936 or G_100753226 or G_100773797 or G_100768523 or G_100757219 or G_100758359 or G_100772146 or G_100765247 or G_100759781 or G_100767393 or G_100764829 or G_100750837 or G_100761752

2. Core 3 beta-GlcNAc-transferase, Golgi apparatus (CORE3GTg), EC 2.4.1.147
   udp-n-acetyl-d-glucosamine + tn antigen g -> H+ + udp c9h11n2o12p2 + core3 g  (Golgi apparatus)
   Genes: G_100768656

3. Core 4 beta6-GalNAc-transferase, Golgi apparatus (CORE4GTg), EC 2.4.1.148
   udp-n-acetyl-d-glucosamine + core3 g -> H+ + udp c9h11n2o12p2 + core4 g  (Golgi apparatus)
   Genes: G_100774815

4. Core 5 alpha-GalNAc-transferase, Golgi apparatus (CORE5GTg)
   udp-n-acetyl-d-galactosamine + tn antigen g -> H+ + udp c9h11n2o12p2 + core5 g  (Golgi apparatus)

5. Core 6 beta-GlcNAc-transferase A, Golgi apparatus (CORE6GTg)
   udp-n-acetyl-d-glucosamine + tn antigen g -> H+ + udp c9h11n2o12p2 + core6 g  (Golgi apparatus)
   Genes: G_100767124

6. N-acetylgalactosamine 4-beta-galactosyltransferase, Golgi apparatus (N4Tg)
   udpgalactose + core6 g -> H+ + udp c9h11n2o12p2 + f1alpha  (Golgi apparatus)
   Genes: G_100689347

7. Core 7 alpha-GalNAc-transferase, Golgi apparatus (CORE7GTg)
   udp-n-acetyl-d-galactosamine + tn antigen g -> H+ + udp c9h11n2o12p2 + core7 g  (Golgi apparatus)

8. N-acetylgalactosamine 3-alpha-galactosyltransferase, Golgi apparatus (CORE8GTg)
   udpgalactose + tn antigen g -> H+ + udp c9h11n2o12p2 + core8 g  (Golgi apparatus)

9. N-acetylgalactosamine 3-beta-galactosyltransferase, Golgi apparatus (N3Tg), EC 2.4.1.122
   udpgalactose + tn antigen g -> H+ + udp c9h11n2o12p2 + t antigen (core 1)  (Golgi apparatus)
   Genes: G_100761169

10. alpha 1,4-N-acetylglucosaminyltransferase, Golgi apparatus (A4GNT1g)
   udp-n-acetyl-d-glucosamine + t antigen (core 1) -> H+ + udp c9h11n2o12p2 + glcnac-alpha-1,4-core 1  (Golgi apparatus)
   Genes: G_100771969

11. Core 2 acetylglucosaminyltransferase, Golgi apparatus (CORE2GTg), EC 2.4.1.102
   udp-n-acetyl-d-glucosamine + t antigen (core 1) -> H+ + udp c9h11n2o12p2 + core2 g  (Golgi apparatus)
   Genes: G_100767124 or G_100774815 or G_100757239

12. alpha 1,4-N-acetylglucosaminyltransferase, Golgi apparatus (A4GNT2g)
   udp-n-acetyl-d-glucosamine + core2 g -> H+ + udp c9h11n2o12p2 + glcnac-alpha-1,4-core 2  (Golgi apparatus)
   Genes: G_100771969

13. beta-galactoside alpha-2,3-sialyltransferase (T antigen) (S23Tg)
   cmp-n-acetylneuraminate + t antigen (core 1) -> H+ + cmp c9h12n3o8p + st antigen g  (Golgi apparatus)
   Genes: G_100754088 or G_113830741

14. alpha-N-acetylgalactosaminide alpha-2,6-sialyltransferase (NS26T2g)
   cmp-n-acetylneuraminate + st antigen g -> H+ + cmp c9h12n3o8p + dst antigen g  (Golgi apparatus)
   Genes: G_100763224 or G_103164123 or G_113836690

15. alpha-N-acetylgalactosaminide alpha-2,6-sialyltransferase (NS26Tg), EC 2.4.99.3
   cmp-n-acetylneuraminate + tn antigen g -> H+ + cmp c9h12n3o8p + stn antigen g  (Golgi apparatus)
   Genes: G_100763224 or G_103164123 or G_113836690

Genes: G_100771969, G_100767124, G_100774815, G_100757239, G_100768656, G_100751126, G_100763868, G_100767525, G_100768831, G_100764127, G_100762043, G_100766936, G_100753226, G_100773797, G_100768523, G_100757219, G_100758359, G_100772146, G_100765247, G_100759781, G_100767393, G_100764829, G_100750837, G_100761752, G_100761169, G_100689347, G_100763224, G_103164123, G_113836690, G_100754088, G_113830741